Galactose metabolism - Corynebacterium pseudotuberculosis CIP 52.97
KEGG pathway coi00052
Organism: Corynebacterium pseudotuberculosis CIP 52.97 (Prokaryotes > Bacteria > Actinomycetota > Corynebacterium)
Genes are placed on KEGG's reference pathway by orthology. The organism may not use every step.
Class: Metabolism > Carbohydrate metabolism

Galactose degradation, Leloir pathway, galactose => alpha-D-glucose-1P (module M00632, complete in this genome)
(1) D-Galactose <=> alpha-D-Galactose (R10619, EC 5.1.3.3). Catalysed by aldose 1-epimerase: CPCIP5297_04210.
(2) alpha-D-Galactose => alpha-D-Galactose 1-phosphate. ATP + alpha-D-Galactose <=> ADP + alpha-D-Galactose 1-phosphate (R01092, EC 2.7.1.6). Catalysed by galactokinase: galK (CPCIP5297_04230), CPCIP5297_07600.
(3) alpha-D-Galactose 1-phosphate + UDP-glucose <=> UDP-alpha-D-galactose + D-Glucose 1-phosphate. UDP-glucose + alpha-D-Galactose 1-phosphate <=> D-Glucose 1-phosphate + UDP-alpha-D-galactose (R00955, EC 2.7.7.12). Catalysed by UDPglucose--hexose-1-phosphate uridylyltransferase: galT (CPCIP5297_04225).
(4) UDP-alpha-D-galactose <=> UDP-glucose. UDP-glucose <=> UDP-alpha-D-galactose (R00291, EC 5.1.3.2). Catalysed by UDP-glucose 4-epimerase: galE (CPCIP5297_06325).

Further reactions
UDP-alpha-D-galactose <=> UDP-alpha-D-galactofuranose (R00505, EC 5.4.99.9). Catalysed by UDP-galactopyranose mutase: glf (CPCIP5297_10170).
D-Tagatose 6-phosphate <=> D-Tagatose 1,6-bisphosphate. D-Tagatose 6-phosphate + ATP <=> D-Tagatose 1,6-bisphosphate + ADP (R03236, EC 2.7.1.11). Catalysed by ATP-dependent phosphofructokinase / diphosphate-dependent phosphofructokinase: CPCIP5297_04580.
alpha-D-Glucose <=> alpha-D-Glucose 6-phosphate. ATP + alpha-D-Glucose <=> ADP + alpha-D-Glucose 6-phosphate (R01786, EC 2.7.1.2). Catalysed by glucokinase: CPCIP5297_07320, CPCIP5297_10635.
Sucrose => D-Glucose + D-Fructose. Sucrose + H2O <=> D-Fructose + D-Glucose (R00801, EC 3.2.1.20, 3.2.1.26). Catalysed by alpha-glucosidase: CPCIP5297_00290; beta-fructofuranosidase: CPCIP5297_04110.
Raffinose => Melibiose. Raffinose + H2O <=> Melibiose + D-Fructose (R02410, EC 3.2.1.26). Catalysed by beta-fructofuranosidase: CPCIP5297_04110.
Stachyose => D-Gal alpha 1->6D-Gal alpha 1->6D-Glucose. Stachyose + H2O <=> D-Gal alpha 1->6D-Gal alpha 1->6D-Glucose + D-Fructose (R03635, EC 3.2.1.26). Catalysed by beta-fructofuranosidase: CPCIP5297_04110.
D-Glucose 1-phosphate <=> UDP-glucose. UTP + D-Glucose 1-phosphate <=> Diphosphate + UDP-glucose (R00289, EC 2.7.7.9). Catalysed by UTP--glucose-1-phosphate uridylyltransferase: CPCIP5297_03500.
D-Glucose 1-phosphate <=> alpha-D-Glucose 6-phosphate (R00959, EC 5.4.2.2). Catalysed by phosphoglucomutase: CPCIP5297_08730.

Modules complete in this genome
Galactose degradation, Leloir pathway, galactose => alpha-D-glucose-1P (M00632)
UDP-Gal biosynthesis, Gal => UDP-Gal (M00554)
UDP-Galf biosynthesis, UDP-Glc => UDP-Galf (M01004)
